AGORA2 Bacillus thuringiensis str Al Hakam: Tryptophan metabolism
Organism: Bacillus thuringiensis str Al Hakam
15 reactions and 22 genes.

reaction | equation | compartment | EC | gene rule | PMID
ACACT1r: Acetyl Coenzyme A C-Acetyltransferase | 2 Acetyl-CoA <=> Acetoacetyl-CoA + CoA | cytosol | 2.3.1.9 | BALH_RS26595 or (BALH_RS19890 or BALH_RS17890 or BALH_RS24995) or (BALH_RS24995 or BALH_RS17890 or BALH_RS19890) | -
ANS: anthranilate synthase | chorismate + L-glutamine => anthranilate + L-glutamate + H+ + Pyruvate | cytosol | 4.1.3.27 | 412694.7.1269_1.peg or 412694.7.1270_2.peg | -
ANPRT: anthranilate phosphoribosyltransferase | anthranilate + 5-Phospho-alpha-D-ribose 1-diphosphate => Diphosphate + N-(5-Phospho-D-ribosyl)anthranilate | cytosol | 2.4.2.18 | 412694.7.1271_5.peg | -
PRAI: phosphoribosylanthranilate isomerase | N-(5-Phospho-D-ribosyl)anthranilate <=> 1-(2-Carboxyphenylamino)-1-deoxy-D-ribulose 5-phosphate | cytosol | 5.3.1.24 | 412694.7.1273_6.peg | -
IGPS: indole-3-glycerol-phosphate synthase | 1-(2-Carboxyphenylamino)-1-deoxy-D-ribulose 5-phosphate + H+ => C-(3-Indolyl)-glycerol 3-phosphate + CO2 + H2O | cytosol | 4.1.1.48 | 412694.7.1272_9.peg | -
TRPS1: tryptophan synthase (indoleglycerol phosphate) | C-(3-Indolyl)-glycerol 3-phosphate + L-serine => Glyceraldehyde 3-phosphate + H2O + L-tryptophan | cytosol | 4.2.1.20 | 412694.7.1274_11.peg or 412694.7.1275_10.peg | -
TRPS3r: (1S,2R)-1-C-(indol-3-yl)glycerol 3-phosphate | C-(3-Indolyl)-glycerol 3-phosphate <=> Glyceraldehyde 3-phosphate + Indole | cytosol | 4.2.1.20 | BALH_RS06395 and BALH_RS06390 | -
TRPS2: tryptophan synthase (indole) | Indole + L-serine => H2O + L-tryptophan | cytosol | 4.2.1.122, 4.2.1.20 | BALH_RS06395 and BALH_RS06390 | -
L_TRPCOO: Tryptophan 2-monooxygenase | O2 + L-tryptophan => CO2 + H2O + Indole-3-acetamide | cytosol | 1.13.12.3 | BALH_RS10015 or BALH_RS09560 | -
TRPO2: L-Tryptophan:Oxygen 2, 3-Oxidoreductase (Decyclizing) | O2 + L-tryptophan => N-formyl-L-kynurenine | cytosol | 1.13.11.11, 1.13.11.52 | BALH_RS13675 | -
FKYNH: N-Formyl-L-Kynurenine Amidohydrolase | N-formyl-L-kynurenine + H2O => L-kynurenine + Formate + H+ | cytosol | 3.5.1.9 | BALH_RS02185 or BALH_RS13680 | -
ANS2: anthranilate synthase 2 | chorismate + Ammonium => anthranilate + H2O + H+ + Pyruvate | cytosol | 4.1.3.27 | BALH_RS06370 and BALH_RS06365 | -
HKYNH: 3-Hydroxy-L-Kynurenine Hydrolase | H2O + 3-hydroxy-L-kynurenine => 3-hydroxyanthranilate + L-alanine | cytosol | 3.7.1.3 | BALH_RS13685 | -
3HAO: 3-Hydroxyanthranilate 3, 4-Dioxygenase | 3-hydroxyanthranilate + O2 => cis,cis-2-amino-3-(3-oxoprop-1-enyl)but-2-enedioate + H+ | cytosol | 1.13.11.6 | BALH_RS10270 | -
QUILSYN: Quinolinate Synthase (Eukaryotic) | cis,cis-2-amino-3-(3-oxoprop-1-enyl)but-2-enedioate => H2O + H+ + quinolinate(2-) | cytosol | - | BALH_RS10270 | -

Genes: BALH_RS10270, BALH_RS26595, BALH_RS19890, BALH_RS17890, BALH_RS24995, 412694.7.1271_5.peg, 412694.7.1269_1.peg, 412694.7.1270_2.peg, BALH_RS06370, BALH_RS06365, BALH_RS02185, BALH_RS13680, BALH_RS13685, 412694.7.1272_9.peg, BALH_RS10015, BALH_RS09560, 412694.7.1273_6.peg, BALH_RS13675, 412694.7.1274_11.peg, 412694.7.1275_10.peg, BALH_RS06395, BALH_RS06390